One subsystem of AGORA2 Klebsiella pneumoniae DMC0526, a genome-scale metabolic model of Klebsiella pneumoniae DMC0526, version 2.01: 5 reactions and 11 genes.
Reactions are grouped by the subsystem they have in other AGORA2 strains.

1. 2,3-dihydroxybenzoate adenylate synthase, EC 2.7.7.58
   2,3-Dihydroxybenzoate + ATP + H+ → (2,3-Dihydroxybenzoyl)adenylate + Diphosphate  (cytoplasm)
   Genes: HK54_RS00705

2. Malonate decarboxylase, EC 4.1.1.89
   Malonate + H+ → Acetate + CO2  (cytoplasm)
   Genes: HK54_RS11560 and unknown gene and HK54_RS11555 and (WP_002888347.1 or WP_004152239.1) and HK54_RS11550 and unknown gene and HK54_RS11540

3. NADPH protein-disulfide oxidoreductase
   NADP+ + Protein dithiol ⇌ H+ + NADPH + Protein disulfide  (cytoplasm)
   Genes: HK54_RS20565

4. triphosphoribosyl-dephospho-CoA synthase
   ATP + Dephospho-CoA + H+ ⇌ Adenine + 2-(5-triphosphoribosyl)-3-dephospho-CoA  (cytoplasm)
   Genes: WP_002913827.1 or HK54_RS21375

5. Peptide-methionine thioredoxin-disulfide S-oxidoreductase
   H2O + Peptide-L-methionine + Oxidized thioredoxin ⇌ Peptide-L-methionine (R)-S-oxide + Reduced thioredoxin  (cytoplasm)
   Genes: HK54_RS19605

Subsystem: Others